JB_bin_2_pep (JianfengLiu1/Biohydrogen_GEMs_iMeta): Transport, extracellular
Organism: an organism or community that the file does not name
25 reactions and 14 genes.
The model file names no subsystems; reactions are grouped by the subsystem or pathway that their identifiers have in BiGG, VMH, KEGG or MetaCyc, so a group may be only a fragment of its pathway.

- Acetaldehyde [extracellular space] ⇌ Acetaldehyde [cytosol]. Acetaldehyde reversible transport, spontaneous (no gene). MetaNetX MNXR95212.
- L-Alanine [extracellular space] + H+ [extracellular space] → L-Alanine [cytosol] + H+ [cytosol]. L alanine reversible transport via proton symport, encoded by JB_bin_2_GM000698. Rhea 29443, 29444; MetaNetX MNXR95704.
- L-Alanine [extracellular space] + Sodium [extracellular space] → L-Alanine [cytosol] + Sodium [cytosol]. Alanine-Sodium symporter, encoded by JB_bin_2_GM000698. Rhea 29283, 29284; MetaNetX MNXR95692.
- Biotin [extracellular space] + H+ [extracellular space] → Biotin [cytosol] + H+ [cytosol]. Biotin uptake, encoded by JB_bin_2_GM000087. MetaNetX MNXR96334.
- Benzoate [extracellular space] ⇌ Benzoate [cytosol]. Benzoate transport (diffusion), spontaneous (no gene). Rhea 32811, 32812; MetaNetX MNXR96370.
- CO2 [extracellular space] ⇌ CO2 [cytosol]. CO2 transporter via diffusion, spontaneous (no gene). MetaNetX MNXR96810.
- ATP [cytosol] + Deoxyribose [extracellular space] + H2O [cytosol] → ADP [cytosol] + Deoxyribose [cytosol] + H+ [cytosol] + Phosphate [cytosol]. Deoxyribose transport via ABC system, encoded by JB_bin_2_GM001119. MetaNetX MNXR97782.
- Fe2+ [extracellular space] → Fe2+ [cytosol]. Iron  II  transport, encoded by JB_bin_2_GM000268 or JB_bin_2_GM000378 or JB_bin_2_GM000515 or JB_bin_2_GM001559 or JB_bin_2_GM001692. Rhea 28486, 28487; MetaNetX MNXR99505.
- Glycine [extracellular space] + H+ [extracellular space] → Glycine [cytosol] + H+ [cytosol]. Glycine reversible transport via proton symport, encoded by JB_bin_2_GM000698. Rhea 28899, 28900; MetaNetX MNXR100368.
- Glycine [extracellular space] + Sodium [extracellular space] → Glycine [cytosol] + Sodium [cytosol]. Glycine transport via sodium symport, encoded by JB_bin_2_GM000698. MetaNetX MNXR100351.
- Guanine [extracellular space] ⇌ Guanine [cytosol]. Guanine transport, encoded by JB_bin_2_GM000728. MetaNetX MNXR100465.
- H2O [extracellular space] ⇌ H2O [cytosol]. H2O transport via diffusion, spontaneous (no gene). Rhea 29667, 29668; MetaNetX MNXR98641.
- H+ [extracellular space] + Potassium [extracellular space] → H+ [cytosol] + Potassium [cytosol]. Potassium reversible transport  via proton symport, encoded by JB_bin_2_GM001699 or JB_bin_2_GM001700. Rhea 28490, 28491; MetaNetX MNXR100951.
- H+ [extracellular space] + Lactose [extracellular space] → H+ [cytosol] + Lactose [cytosol]. Lactose transport via proton symport, no gene assigned. Rhea 28867, 28868; MetaNetX MNXR101025.
- H+ [extracellular space] + Phosphate [extracellular space] → H+ [cytosol] + Phosphate [cytosol]. Phosphate reversible transport via symport, encoded by JB_bin_2_GM001016. Rhea 29939, 29940; MetaNetX MNXR102872.
- H+ [extracellular space] + L-Proline [extracellular space] → H+ [cytosol] + L-Proline [cytosol]. L proline reversible transport via proton symport, encoded by JB_bin_2_GM001437. Rhea 28963, 28964; MetaNetX MNXR103211.
- Sodium [extracellular space] + L-Proline [extracellular space] → Sodium [cytosol] + L-Proline [cytosol]. Na+/Proline-L symporter, encoded by JB_bin_2_GM001437. Rhea 28967, 28968; MetaNetX MNXR103197.
- Ornithine [cytosol] + Putrescine [extracellular space] ⇌ Ornithine [extracellular space] + Putrescine [cytosol]. Putrescine/ornithine antiporter, encoded by JB_bin_2_GM000215. Rhea 28827, 28828; MetaNetX MNXR103336.
- H+ [extracellular space] + Spermidine [cytosol] → H+ [cytosol] + Spermidine [extracellular space]. Spermidine transport in via proton antiport, no gene assigned. Rhea 28735, 28736; MetaNetX MNXR104497.
- H+ [extracellular space] + Sucrose [extracellular space] → H+ [cytosol] + Sucrose [cytosol]. Sucrose transport in via proton symport, no gene assigned. MetaNetX MNXR104640.
- H+ [extracellular space] + Thiamin [extracellular space] → H+ [cytosol] + Thiamin [cytosol]. Thiamine transport in via proton symport, no gene assigned. MetaNetX MNXR138863.
- Thymine [extracellular space] ⇌ Thymine [cytosol]. Thymine reversible transport via facilated diffusion, encoded by JB_bin_2_GM000728. MetaNetX MNXR104853.
- Uracil [extracellular space] ⇌ Uracil [cytosol]. Uracil transport via facilated diffusion, encoded by JB_bin_2_GM000728. Rhea 27318, 27319; MetaNetX MNXR105147.
Boundary reactions, extracellular space, both ways: Glycolate; Octadecenoate (n-C18:1).

Genes: JB_bin_2_GM000698, JB_bin_2_GM000087, JB_bin_2_GM001119, JB_bin_2_GM000268, JB_bin_2_GM000378, JB_bin_2_GM000515, JB_bin_2_GM001559, JB_bin_2_GM001692, JB_bin_2_GM000728, JB_bin_2_GM001699, JB_bin_2_GM001700, JB_bin_2_GM001016, JB_bin_2_GM001437, JB_bin_2_GM000215